One subsystem of YL58 (AGStecher/OMM12-Resource), a genome-scale metabolic model of Blautia producta: 13 reactions and 3 genes.

1. Adenosine:phosphate alpha-D-ribosyltransferase, EC 2.4.2.1
   Phosphate + Adenosine <-> Adenine + Ribose 1-phosphate  (cytosol)
   Genes: QQQ91909_1

2. Deoxyadenosine:orthophosphate ribosyltransferase, EC 2.4.2.1
   Phosphate + Deoxyadenosine <-> Adenine + deoxyribose-1-phosphate  (cytosol)
   Genes: QQQ91909_1

3. Deoxyguanosine:orthophosphate ribosyltransferase, EC 2.4.2.1
   Phosphate + Deoxyguanosine <-> Guanine + deoxyribose-1-phosphate  (cytosol)
   Genes: QQQ91909_1

4. GMP:diphosphate 5-phospho-alpha-D-ribosyltransferase, EC 2.4.2.7
   PRPP + Guanine -> PPi + H+ + GMP  (cytosol)
   Genes: QQQ93603_1 or QQQ94187_1

5. guanosine:phosphate alpha-D-ribosyltransferase, EC 2.4.2.1
   Phosphate + Guanosine <-> Ribose 1-phosphate + Guanine  (cytosol)
   Genes: QQQ91909_1

6. inosine:phosphate alpha-D-ribosyltransferase, EC 2.4.2.1
   Phosphate + Inosine <-> Ribose 1-phosphate + HYXN  (cytosol)
   Genes: QQQ91909_1

7. Deoxyinosine:orthophosphate ribosyltransferase, EC 2.4.2.1
   Phosphate + Deoxyinosine <-> HYXN + deoxyribose-1-phosphate  (cytosol)
   Genes: QQQ91909_1

8. deoxyuridine:orthophosphate 2-deoxy-D-ribosyltransferase, EC 2.4.2.1
   Phosphate + Deoxyuridine <-> Uracil + deoxyribose-1-phosphate  (cytosol)
   Genes: QQQ91909_1

9. purine-nucleoside:phosphate ribosyltransferase, EC 2.4.2.1
   Phosphate + Nebularine <-> Ribose 1-phosphate + Purine  (cytosol)
   Genes: QQQ91909_1

10. N-Ribosylnicotinamide:orthophosphate ribosyltransferase, EC 2.4.2.1
   Phosphate + N-Ribosylnicotinamide -> H+ + Ribose 1-phosphate + Nicotinamide  (cytosol)
   Genes: QQQ91909_1

11. Nicotinate D-ribonucleoside:orthophosphate ribosyltransferase, EC 2.4.2.1
   Phosphate + Nicotinate D-ribonucleoside -> H+ + Ribose 1-phosphate + Niacin  (cytosol)
   Genes: QQQ91909_1

12. Xanthosine:orthophosphate ribosyltransferase, EC 2.4.2.1
   Phosphate + Xanthosine -> Ribose 1-phosphate + XAN  (cytosol)
   Genes: QQQ91909_1

13. XMP:pyrophosphate phosphoribosyltransferase, EC 2.4.2.22
   PRPP + XAN -> PPi + H+ + XMP  (cytosol)
   Genes: QQQ94187_1

Genes: QQQ93603_1, QQQ94187_1, QQQ91909_1

Subsystem: xanthine and xanthosine salvage